reduced_model_S37 (LewisLabUCSD/iCHO3K): TRANSPORT, MITOCHONDRIAL (part 2 of 2)
Organism: an organism or community that the file does not name
324 reactions and 70 genes.

161. Isocitrate/malate carrier, mitochondrial (r0913)
   isocitrate [mitochondrion] + (s)-malate(2-) [cytosol] <-> isocitrate [cytosol] + (s)-malate(2-) [mitochondrion]
   Genes: Slc25a1

162. Mitochondrial Carrier (MC) TCDB:2.A.29.7.2 (r2375)
   succinate [cytosol] + isocitrate [mitochondrion] <-> succinate [mitochondrion] + isocitrate [cytosol]
   Genes: Slc25a1

163. Mitochondrial Carrier (MC) TCDB:2.A.29.7.2 (r2376)
   isocitrate [mitochondrion] + oxalate [cytosol] <-> isocitrate [cytosol] + oxalate [mitochondrion]
   Genes: Slc25a1

164. Mitochondrial Carrier (MC) TCDB:2.A.29.7.2 (r2385)
   H+ [cytosol] + 2-oxoglutarate [mitochondrion] + isocitrate [cytosol] -> H+ [mitochondrion] + 2-oxoglutarate [cytosol] + isocitrate [mitochondrion]
   Genes: Slc25a1

165. Mitochondrial Carrier (MC) TCDB:2.A.29.2.7 (r2419)
   2-oxoglutarate [cytosol] + phosphate [mitochondrion] <-> 2-oxoglutarate [mitochondrion] + phosphate [cytosol]
   Genes: Slc25a10

166. Mitochondrial Carrier (MC) TCDB:2.A.29.7.2 (r2381)
   H+ [cytosol] + 2-oxoglutarate [mitochondrion] + citrate [cytosol] -> H+ [mitochondrion] + 2-oxoglutarate [cytosol] + citrate [mitochondrion]
   Genes: Slc25a1

167. Mitochondrial Carrier (MC) TCDB:2.A.29.2.1 (r2520)
   2-oxoglutarate [mitochondrion] + reduced glutathione [cytosol] <-> 2-oxoglutarate [cytosol] + reduced glutathione [mitochondrion]
   Genes: Slc25a11

168. Mitochondrial Carrier (MC) TCDB:2.A.29.2.7 (r0885)
   reduced glutathione [cytosol] + phosphate [mitochondrion] <-> phosphate [cytosol] + reduced glutathione [mitochondrion]
   Genes: Slc25a10

169. Mitochondrial Carrier (MC) TCDB:2.A.29.7.2 (r2393)
   isocitrate [mitochondrion] + phosphoenolpyruvate [cytosol] <-> isocitrate [cytosol] + phosphoenolpyruvate [mitochondrion]
   Genes: Slc25a1

170. Mitochondrial Carrier (MC) TCDB:2.A.29.7.2 (r2386)
   H+ [cytosol] + succinate [mitochondrion] + isocitrate [cytosol] -> H+ [mitochondrion] + succinate [cytosol] + isocitrate [mitochondrion]
   Genes: Slc25a1

171. Mitochondrial Carrier (MC) TCDB:2.A.29.2.2 (r0830)
   succinate [cytosol] + sulfite [mitochondrion] <-> succinate [mitochondrion] + sulfite [cytosol]
   Genes: Slc25a10

172. Sulfite/malonoate carrier, mitochondrial (r0836)
   sulfite [mitochondrion] + malonate; propanedioate [cytosol] <-> sulfite [cytosol] + malonate; propanedioate [mitochondrion]
   Genes: Slc25a10

173. Pi/malonoate carrier, mitochondrial (r0834)
   phosphate [mitochondrion] + malonate; propanedioate [cytosol] <-> phosphate [cytosol] + malonate; propanedioate [mitochondrion]
   Genes: Slc25a10

174. Sulfate/malonoate carrier, mitochondrial (r0835)
   sulfate [mitochondrion] + malonate; propanedioate [cytosol] <-> sulfate [cytosol] + malonate; propanedioate [mitochondrion]
   Genes: Slc25a10

175. Mitochondrial Carrier (MC) TCDB:2.A.29.7.2 (r2382)
   H+ [cytosol] + succinate [mitochondrion] + citrate [cytosol] -> H+ [mitochondrion] + succinate [cytosol] + citrate [mitochondrion]
   Genes: Slc25a1

176. Mitochondrial Carrier (MC) TCDB:2.A.29.7.2 (r2387)
   H+ [cytosol] + isocitrate [cytosol] + (s)-malate(2-) [mitochondrion] -> H+ [mitochondrion] + isocitrate [mitochondrion] + (s)-malate(2-) [cytosol]
   Genes: Slc25a1

177. Mitochondrial Carrier (MC) TCDB:2.A.29.7.2 (r2388)
   H+ [cytosol] + isocitrate [cytosol] + oxalate [mitochondrion] -> H+ [mitochondrion] + isocitrate [mitochondrion] + oxalate [cytosol]
   Genes: Slc25a1

178. Mitochondrial Carrier (MC) TCDB:2.A.29.2.7 (r2420)
   phosphate [mitochondrion] + oxalate [cytosol] <-> phosphate [cytosol] + oxalate [mitochondrion]
   Genes: Slc25a10

179. Mitochondrial Carrier (MC) TCDB:2.A.29.7.2 (r2384)
   H+ [cytosol] + citrate [cytosol] + oxalate [mitochondrion] -> H+ [mitochondrion] + citrate [mitochondrion] + oxalate [cytosol]
   Genes: Slc25a1

180. Mitochondrial Carrier (MC) TCDB:2.A.29.7.2 (r2392)
   H+ [cytosol] + oxalate [mitochondrion] + cis-aconitate(3-); (1z)-prop-1-ene-1,2,3-tricarboxylat [cytosol] -> H+ [mitochondrion] + oxalate [cytosol] + cis-aconitate(3-); (1z)-prop-1-ene-1,2,3-tricarboxylat [mitochondrion]
   Genes: Slc25a1

181. Mitochondrial Carrier (MC) TCDB:2.A.29.7.2 (r2391)
   H+ [cytosol] + (s)-malate(2-) [mitochondrion] + cis-aconitate(3-); (1z)-prop-1-ene-1,2,3-tricarboxylat [cytosol] -> H+ [mitochondrion] + (s)-malate(2-) [cytosol] + cis-aconitate(3-); (1z)-prop-1-ene-1,2,3-tricarboxylat [mitochondrion]
   Genes: Slc25a1

182. L-glutamine transport via electroneutral transporter (GLNtm)
   l-glutamine [cytosol] -> l-glutamine [mitochondrion]

183. L-glutamate reversible transport via proton symport, mitochondrial (GLUt2m)
   H+ [cytosol] + l-glutamate(1-) [cytosol] <-> H+ [mitochondrion] + l-glutamate(1-) [mitochondrion]
   Genes: Slc25a18 or Slc25a22

184. aspartate-glutamate mitochondrial shuttle (ASPGLUm)
   H+ [cytosol] + l-aspartate(1-) [mitochondrion] + l-glutamate(1-) [cytosol] <-> l-aspartate(1-) [cytosol] + H+ [mitochondrion] + l-glutamate(1-) [mitochondrion]
   Genes: Slc25a12 or Slc25a13

185. cysteinesulfinate-aspartate mitochondrial shuttle (3SALAASPm)
   l-aspartate(1-) [cytosol] + 3-sulfino-l-alanine [mitochondrion] <-> l-aspartate(1-) [mitochondrion] + 3-sulfino-l-alanine [cytosol]
   Genes: Slc25a13 or Slc25a12

186. Glycine betaine transport via diffusion (mitochondria to cytosol) (GLYBtm)
   glycine betaine [mitochondrion] <-> glycine betaine [cytosol]

187. Transport of Glycolate, Mitochondrial (GLYCLTtm)
   glycolate c2h3o3 [mitochondrion] <-> glycolate c2h3o3 [cytosol]

188. glycerol transport (GLYCtm)
   glycerol [cytosol] <-> glycerol [mitochondrion]

189. guanosine facilated transport in mitochondria (GSNtm)
   guanosine [cytosol] <-> guanosine [mitochondrion]
   Genes: LOC100754792

190. GTP diffusion in mitochondrion (GTPtm)
   gtp c10h12n5o14p3 [cytosol] <-> gtp c10h12n5o14p3 [mitochondrion]
   Genes: Slc25a36

191. Hydrogen sulfide diffusion between the cytosol and mitochondria (H2St_m)
   hydrosulfide [cytosol] -> hydrosulfide [mitochondrion]

192. Transport of 7, 10, 13-Hexadecatrienoic Acid into Cytosol (HEXDTRtm)
   H+ [cytosol] + (z,z,z)-7,10,13-hexadecatrienoic acid [mitochondrion] -> H+ [mitochondrion] + (z,z,z)-7,10,13-hexadecatrienoic acid [cytosol]
   Genes: Ucp1

193. 7Alpha-Hydroxycholest-4-En-3-One 12Alpha-Hydroxylase (HMR_1630)
   (25r)-3alpha,7alpha,12alpha-trihydroxy-5beta-cholestan-26-oyl coenzyme a [cytosol] <-> (25r)-3alpha,7alpha,12alpha-trihydroxy-5beta-cholestan-26-oyl coenzyme a [mitochondrion]
   Genes: LOC100770995

194. Cholate Coenzyme A Ligase (HMR_1666)
   cholate c [mitochondrion] -> cholate c [cytosol]
   Genes: Slc27a5 or Slc27a2

195. Propanoyl Coenzyme A C-Acyltransferase (HMR_1694)
   3alpha,7alpha-dihydroxy-5beta-cholestanate [cytosol] <-> 3alpha,7alpha-dihydroxy-5beta-cholestanate [mitochondrion]
   Genes: LOC100754813 or Hadhb or Myo5b or Acaa2

196. HMR 3864 (HMR_3864)
   H+ [cytosol] + l-glutamate(1-) [cytosol] + 3-sulfino-l-alanine [mitochondrion] -> H+ [mitochondrion] + l-glutamate(1-) [mitochondrion] + 3-sulfino-l-alanine [cytosol]
   Genes: Slc25a13 or Slc25a12

197. HMR 4756 (HMR_4756)
   protoporphyrin [cytosol] <-> protoporphyrin [mitochondrion]
   Genes: Abcb6

198. HMR_5420
   iron (fe2+) [cytosol] -> iron (fe2+) [mitochondrion]
   Genes: Slc25a37 or Slc25a28

199. HMR 7757 (HMR_7757)
   H+ [cytosol] + succinyl coenzyme a [cytosol] <-> H+ [mitochondrion] + succinyl-coa [mitochondrion]
   Genes: Dbi

200. HMR 7758 (HMR_7758)
   H+ [cytosol] + choloyl-coa(4-) [cytosol] <-> H+ [mitochondrion] + choloyl-coa(4-) [mitochondrion]
   Genes: Dbi

201. Transport of Trans-Delta-2-Heptadecanoic Acid, Mitochondrial (HPDECEtm)
   H+ [cytosol] + trans-delta-2-heptadecanoic acid [mitochondrion] -> H+ [mitochondrion] + trans-delta-2-heptadecanoic acid [cytosol]
   Genes: Ucp1

202. Uncoupling protein (Htm)
   H+ [mitochondrial intermembrane space] -> H+ [mitochondrion]
   Genes: Slc25a14 or Ucp3 or Ucp3 or LOC100758980 or Slc25a14 or Ucp1 or Slc25a27

203. Indole 3 acetate mitochondrial transport via diffusion (IND3ACtm)
   indole 3 acetate c10h8no2 [cytosol] <-> indole 3 acetate c10h8no2 [mitochondrion]

204. inosine facilated transport in mitochondria (INStm)
   inosine [cytosol] <-> inosine [mitochondrion]
   Genes: LOC100754792

205. ITP diffusion in mitochondrion (ITPtm)
   itp c10h11n4o14p3 [cytosol] <-> itp(3-) [mitochondrion]
   Genes: Slc25a36

206. L-lactate transport, mitochondrial (L_LACtm)
   H+ [cytosol] + (s)-lactate [cytosol] <-> H+ [mitochondrion] + (s)-lactate [mitochondrion]
   Genes: Slc16a1

207. Lysine mitochondrial transport via ornithine carrier (LYStm)
   H+ [mitochondrion] + l-lysinium(1+) [cytosol] <-> H+ [cytosol] + l-lysinium(1+) [mitochondrion]
   Genes: Slc25a15

208. sodium proton antiporter (H:NA is 1:1) (NAtm)
   H+ [mitochondrion] + sodium [cytosol] <-> H+ [cytosol] + sodium (1+) [mitochondrion]
   Genes: Slc9b2

209. calcium / sodium antiporter (1:3), mitochondrial (CAtm7)
   3 sodium [cytosol] + calcium(2+) [mitochondrion] <-> calcium [cytosol] + 3 sodium (1+) [mitochondrion]
   Genes: Slc8a3 or Slc8a1 or Slc8a2

210. AMP, calcium cotransport (AMPt4)
   amp c10h12n5o7p [cytosol] + calcium [cytosol] -> amp c10h12n5o7p [mitochondrion] + calcium(2+) [mitochondrion]
   Genes: Slc25a23 or Slc25a24 or Slc25a25

211. Transport of 2-hydroxyglutarate, Mitochondrial (2HOGNatm)
   sodium [cytosol] + 2-hydroxyglutarate [cytosol] <-> sodium (1+) [mitochondrion] + 2-hydroxyglutarate [mitochondrion]

212. phosphatidylcholine flippase (PCFLOPm)
   atp c10h12n5o13p3 [cytosol] + h2o [cytosol] + phosphatidylcholine [mitochondrion] -> H+ [cytosol] + phosphate [cytosol] + adp c10h12n5o10p2 [cytosol] + phosphatidylcholine [cytosol]
   Genes: (Atp8a1 or Atp8a2 or Atp8b1 or Atp8b2 or Atp8b3 or Atp8b4 or Atp9b or Atp10a or Atp10b or Atp11a or Atp11b or Atp11c) and (Tmem30a or Tmem30b)

213. Heme transport to cytosol via ABC system (PHEMEtabc)
   atp c10h12n5o13p3 [cytosol] + h2o [cytosol] + protoheme c34h30fen4o4 [mitochondrion] -> H+ [cytosol] + phosphate [cytosol] + adp c10h12n5o10p2 [cytosol] + protoheme c34h30fen4o4 [cytosol]
   Genes: Abcb7

214. Transport of Phenylpyruvate via Proton Symport, Mitochondrial (PHPYRtm)
   H+ [mitochondrion] + phenylpyruvate [mitochondrion] <-> H+ [cytosol] + phenylpyruvate [cytosol]
   Genes: Mpc1 or Mpc2

215. phosphate transporter, mitochondrial (PIt2m)
   H+ [cytosol] + phosphate [cytosol] <-> H+ [mitochondrion] + phosphate [mitochondrion]
   Genes: Slc25a3

216. Postulated transport reaction (PostulatedtRXN20)
   9-octadecenoyl-coa; cis-9-octadecenoyl-coa [cytosol] <-> 9-octadecenoyl-coa; cis-9-octadecenoyl-coa [mitochondrion]

217. pregnenolone intracellular transport (PRGNLONEtm)
   pregnenolone [cytosol] <-> pregnenolone [mitochondrion]

218. phosphatidylserine flippase (PSFLIPm)
   atp c10h12n5o13p3 [cytosol] + h2o [cytosol] + phosphatidylserine [cytosol] -> H+ [cytosol] + phosphate [cytosol] + adp c10h12n5o10p2 [cytosol] + phosphatidylserine [mitochondrion]
   Genes: Atp8a2 or Atp10a or Atp8a1

219. pyruvate mitochondrial transport via proton symport (PYRt2m)
   H+ [cytosol] + pyruvate [cytosol] <-> pyruvate [mitochondrion] + H+ [mitochondrion]
   Genes: Slc16a1

220. pyruvate transport, mitochondrial (PYRtm)
   pyruvate [cytosol] <-> pyruvate [mitochondrion]
   Genes: Mpc1 and Mpc2

221. Sarcosine transport (mitochondrial) (SARCStm)
   sarcosine c3h7no2 [cytosol] <-> sarcosine c3h7no2 [mitochondrion]

222. SameRxns016
   octadecenoate (n-c18:1); cis-9-octadecenoate [mitochondrion] <-> octadecenoate (n-c18:1) [extracellular space]

223. SameRxns017
   behenate, docosanoate [mitochondrion] <-> behenate, docosanoate [extracellular space]

224. SameRxns023
   hexacosanoyl-coa (n-c26:0coa) [mitochondrion] <-> hexacosanoyl coa n c260coa c47h82n7o17p3s [cytosol]

225. SameRxns024
   lignocerate; tetracosanoic acid [mitochondrion] <-> lignoceric acid [cytosol]

226. SameRxns026
   nervonyl coa; (z)-tetracos-15-enoyl coa [mitochondrion] <-> nervonyl coenzyme a [cytosol]

227. SameRxns029
   tetracosapentaenoyl coenzyme a, n-3 [mitochondrion] <-> tetracosapentaenoyl coenzyme a, n-3 [cytosol]

228. SameRxns032
   octadecanoate (n-c18:0) [mitochondrion] <-> octadecanoate (n-c18:0) [extracellular space]

229. SameRxns033
   arachidate [mitochondrion] <-> arachidic acid [extracellular space]

230. SameRxns088
   nmn c11h14n2o8p [mitochondrion] <-> nmn c11h14n2o8p [cytosol]

231. SameRxns090
   nicotinate d-ribonucleotide [mitochondrion] <-> nicotinate d-ribonucleotide [cytosol]

232. SameRxns091
   deamino-nad+ [mitochondrion] <-> deamino-nad+ [cytosol]

233. SameRxns100
   didp; 2'-deoxyinosine-5'-diphosphate(3-) [mitochondrion] <-> didp; 2'-deoxyinosine-5'-diphosphate(3-) [cytosol]

234. SameRxns101
   ditp(4-) [mitochondrion] <-> ditp(4-) [cytosol]

235. SameRxns102
   idp(3-) [mitochondrion] <-> idp c10h11n4o11p2 [cytosol]

236. SameRxns105
   IMP [mitochondrion] <-> imp c10h11n4o8p [extracellular space]

237. Thiocyanate transport via diffusion (mitochondrial) (TCYNTtm)
   thiocyanate [mitochondrion] -> thiocyanate [cytosol]

238. Transport of 7Z, 10Z-Hexadecadienoic Acid into Cytosol (THEXDDtm)
   H+ [cytosol] + 7z,10z-hexadecadienoic acid [mitochondrion] -> H+ [mitochondrion] + 7z,10z-hexadecadienoic acid [cytosol]
   Genes: Ucp1

239. 5,6,7,8-Tetrahydrofolate transport, diffusion, mitochondrial (THFtm)
   5,6,7,8-tetrahydrofolate [cytosol] <-> 5,6,7,8-tetrahydrofolate [mitochondrion]

240. Thiamine monophosphate transport, mitochondrial (THMMPtm)
   h2o [mitochondrion] + thiamin monophosphate [cytosol] <-> h2o [cytosol] + thiamin monophosphate [mitochondrion]

241. Thiamine diphosphate transport in via anion antiport, mitochondria (THMPPtm)
   2 h2o [mitochondrion] + thiamine diphosphate [cytosol] -> 2 h2o [cytosol] + thiamine diphosphate [mitochondrion]
   Genes: Slc25a19

242. thymd transport (THYMDtm)
   thymidine c10h14n2o5 [cytosol] <-> thymidine c10h14n2o5 [mitochondrion]
   Genes: LOC100754792

243. Uridine facilitated transport in mitochondria (Uritm)
   uridine [cytosol] <-> uridine [mitochondrion]
   Genes: LOC100754792

244. UTP diffusion in mitochondrion (UTPtm)
   Uridine 5'-triphosphate [cytosol] <-> Uridine 5'-triphosphate [mitochondrion]
   Genes: Slc25a36

245. transport of ubiquinone into mitochondria (q10tm)
   ubiquinone-10 [cytosol] <-> ubiquinone-10 [mitochondrion]

246. Postulated transport reaction (r0926)
   3-phospho-d-glycerate [mitochondrion] -> 3-phospho-d-glycerate [cytosol]

247. Folate facilitated diffusion, mitochondrial (r0962)
   folate [cytosol] -> folate [mitochondrion]
   Genes: Slc25a32

248. Facilitated diffusion (r0973)
   pantetheine [mitochondrion] <-> pantetheine [cytosol]

249. Tyrosine Vesicular transport (r1078)
   l-tyrosine [cytosol] -> l-tyrosine [mitochondrion]

250. Transport reaction (r1437)
   l-cysteine [cytosol] -> l-cysteine [mitochondrion]

251. Transport reaction (r1456)
   H+ [cytosol] + l-phenylalanine [mitochondrion] -> H+ [mitochondrion] + l-phenylalanine [cytosol]

252. Transport of trans-vaccenate, mitochondrial (VACC)
   trans-vaccenate [peroxisome] <-> trans-vaccenate [mitochondrion]

253. Transport of cervonic acid, mitochondrial (CRVNC)
   cervonic acid, c22:6 n-3 [peroxisome] <-> cervonic acid, c22:6 n-3 [mitochondrion]

254. Transport of c8:1fatty acyl-carnitine, mitochondrial (C184CRN)
   c8:1fatty acyl-carnitine, derived from c18:4 [peroxisome] <-> c8:1fatty acyl-carnitine, derived from c18:4 [mitochondrion]

255. Transport of 5beta-cholestan-3alpha,7alpha,12alpha,24(s)-tetrol, mitochondrial (5B471224ATtm)
   5beta-cholestan-3alpha,7alpha,12alpha,24(s)-tetrol [cytosol] <-> 5beta-cholestan-3alpha,7alpha,12alpha,24(s)-tetrol [mitochondrion]

256. Transport of 5beta-cholestane-3alpha,7alpha,24-triol, mitochondrial (5B3724Ttm)
   5beta-cholestane-3alpha,7alpha,24-triol [cytosol] <-> 5beta-cholestane-3alpha,7alpha,24-triol [mitochondrion]

257. Transport of tetrahca, mitochondrial (TETRAHCAtm)
   tetrahca [cytosol] <-> tetrahca [mitochondrion]

258. Transport of 3,7,24thca, mitochondrial (3724THCAtm)
   3,7,24thca [cytosol] <-> 3,7,24thca [mitochondrion]

259. HMR 8505 (HMR_8505)
   (s)-lactaldehyde [cytosol] <-> (s)-lactaldehyde [mitochondrion]

260. HMR 8510 (HMR_8510)
   (r)-s-lactoylglutathionate(1-) [cytosol] <-> (r)-s-lactoylglutathionate(1-) [mitochondrion]

261. HMR_8562
   indole 3 acetaldehyde c10h9no [cytosol] <-> indole 3 acetaldehyde c10h9no [mitochondrion]

262. Transport of Phosphatidyl Glycerol Phosphate, Mitochondrial (PGP_cho_tm)
   phosphatidyl glycerol phosphate [mitochondrion] <-> phosphatidyl glycerol phosphate [cytosol]

263. Transport of Phosphatidylglycerol, Endoplasmatic Reticulum (PGLYCtm)
   phosphatidylglycerol(1-) [mitochondrion] <-> phosphatidylglycerol(1-) [cytosol]

264. HMR 0587 (HMR_0587)
   cardiolipin [cytosol] <-> cardiolipin [mitochondrion]

265. dADP transport via dCDP antiport (DNDPt10m)
   dadp c10h12n5o9p2 [cytosol] + dcdp c9h12n3o10p2 [mitochondrion] <-> dadp c10h12n5o9p2 [mitochondrion] + dcdp c9h12n3o10p2 [cytosol]
   Genes: Slc25a19

266. dADP transport via dGDP antiport (DNDPt11m)
   dadp c10h12n5o9p2 [cytosol] + dgdp c10h12n5o10p2 [mitochondrion] <-> dgdp c10h12n5o10p2 [cytosol] + dadp c10h12n5o9p2 [mitochondrion]
   Genes: Slc25a19

267. Transport of dUDP via dADP Antiport (DNDPt16m)
   dadp c10h12n5o9p2 [mitochondrion] + dudp c9h11n2o11p2 [cytosol] -> dadp c10h12n5o9p2 [cytosol] + dudp c9h11n2o11p2 [mitochondrion]
   Genes: Slc25a19

268. dADP transport via ADP antiport (DNDPt12m)
   adp c10h12n5o10p2 [mitochondrion] + dadp c10h12n5o9p2 [cytosol] -> adp c10h12n5o10p2 [cytosol] + dadp c10h12n5o9p2 [mitochondrion]
   Genes: Slc25a19

269. Transport of dTDP via dADP Antiport (DNDPt24m)
   dadp c10h12n5o9p2 [mitochondrion] + dtdp c10h13n2o11p2 [cytosol] -> dadp c10h12n5o9p2 [cytosol] + dtdp c10h13n2o11p2 [mitochondrion]
   Genes: Slc25a19

270. dADP transport via ATP antiport (DNDPt13m)
   atp c10h12n5o13p3 [mitochondrion] + dadp c10h12n5o9p2 [cytosol] -> atp c10h12n5o13p3 [cytosol] + dadp c10h12n5o9p2 [mitochondrion]
   Genes: Slc25a19

271. Transport of dCDP via dADP Antiport (DNDPt29m)
   dadp c10h12n5o9p2 [mitochondrion] + dcdp c9h12n3o10p2 [cytosol] -> dadp c10h12n5o9p2 [cytosol] + dcdp c9h12n3o10p2 [mitochondrion]
   Genes: Slc25a19

272. dADP transport via dUDP antiport (DNDPt8m)
   dadp c10h12n5o9p2 [cytosol] + dudp c9h11n2o11p2 [mitochondrion] <-> dadp c10h12n5o9p2 [mitochondrion] + dudp c9h11n2o11p2 [cytosol]
   Genes: Slc25a19

273. Transport of dGDP via dADP Antiport (DNDPt35m)
   dgdp c10h12n5o10p2 [cytosol] + dadp c10h12n5o9p2 [mitochondrion] -> dadp c10h12n5o9p2 [cytosol] + dgdp c10h12n5o10p2 [mitochondrion]
   Genes: Slc25a19

274. dADP transport via dTDP antiport (DNDPt9m)
   dadp c10h12n5o9p2 [cytosol] + dtdp c10h13n2o11p2 [mitochondrion] <-> dadp c10h12n5o9p2 [mitochondrion] + dtdp c10h13n2o11p2 [cytosol]
   Genes: Slc25a19

275. dUTP transport via dADP antiport (DNDPt40m)
   dadp c10h12n5o9p2 [mitochondrion] + dutp c9h11n2o14p3 [cytosol] -> dadp c10h12n5o9p2 [cytosol] + dutp c9h11n2o14p3 [mitochondrion]
   Genes: Slc25a19

276. dTTP transport via dADP antiport (DNDPt49m)
   dadp c10h12n5o9p2 [mitochondrion] + dttp c10h13n2o14p3 [cytosol] -> dadp c10h12n5o9p2 [cytosol] + dttp c10h13n2o14p3 [mitochondrion]
   Genes: Slc25a19

277. dCTP transport via dADP antiport (DNDPt54m)
   dctp c9h12n3o13p3 [cytosol] + dadp c10h12n5o9p2 [mitochondrion] -> dadp c10h12n5o9p2 [cytosol] + dctp c9h12n3o13p3 [mitochondrion]
   Genes: Slc25a19

278. dGTP transport via dADP antiport (DNDPt59m)
   dgtp c10h12n5o13p3 [cytosol] + dadp c10h12n5o9p2 [mitochondrion] -> dadp c10h12n5o9p2 [cytosol] + dgtp c10h12n5o13p3 [mitochondrion]
   Genes: Slc25a19

279. dATP transport via dADP antiport (DNDPt7m)
   datp c10h12n5o12p3 [cytosol] + dadp c10h12n5o9p2 [mitochondrion] -> dadp c10h12n5o9p2 [cytosol] + datp c10h12n5o12p3 [mitochondrion]
   Genes: Slc25a19

280. dUDP transport via dTDP antiport (DNDPt14m)
   dtdp c10h13n2o11p2 [mitochondrion] + dudp c9h11n2o11p2 [cytosol] <-> dtdp c10h13n2o11p2 [cytosol] + dudp c9h11n2o11p2 [mitochondrion]
   Genes: Slc25a19

281. dTDP transport via ATP antiport (DNDPt20m)
   atp c10h12n5o13p3 [mitochondrion] + dtdp c10h13n2o11p2 [cytosol] -> atp c10h12n5o13p3 [cytosol] + dtdp c10h13n2o11p2 [mitochondrion]
   Genes: Slc25a19

282. dTDP transport via dGTP antiport (DNDPt23m)
   dgdp c10h12n5o10p2 [mitochondrion] + dtdp c10h13n2o11p2 [cytosol] <-> dgdp c10h12n5o10p2 [cytosol] + dtdp c10h13n2o11p2 [mitochondrion]
   Genes: Slc25a19

283. dUDP transport via dGDP antiport (DNDPt15m)
   dgdp c10h12n5o10p2 [mitochondrion] + dudp c9h11n2o11p2 [cytosol] <-> dgdp c10h12n5o10p2 [cytosol] + dudp c9h11n2o11p2 [mitochondrion]
   Genes: Slc25a19

284. dCDP transport via dGDP antiport (DNDPt28m)
   dcdp c9h12n3o10p2 [cytosol] + dgdp c10h12n5o10p2 [mitochondrion] <-> dgdp c10h12n5o10p2 [cytosol] + dcdp c9h12n3o10p2 [mitochondrion]
   Genes: Slc25a19

285. dUDP transport via dCDP antiport (DNDPt17m)
   dcdp c9h12n3o10p2 [mitochondrion] + dudp c9h11n2o11p2 [cytosol] <-> dcdp c9h12n3o10p2 [cytosol] + dudp c9h11n2o11p2 [mitochondrion]
   Genes: Slc25a19

286. dTDP transport via dCDP antiport (DNDPt25m)
   dcdp c9h12n3o10p2 [mitochondrion] + dtdp c10h13n2o11p2 [cytosol] <-> dcdp c9h12n3o10p2 [cytosol] + dtdp c10h13n2o11p2 [mitochondrion]
   Genes: Slc25a19

287. Transport of dCDP via dUDP Antiport (DNDPt26m)
   dcdp c9h12n3o10p2 [cytosol] + dudp c9h11n2o11p2 [mitochondrion] -> dcdp c9h12n3o10p2 [mitochondrion] + dudp c9h11n2o11p2 [cytosol]
   Genes: Slc25a19

288. Transport of dGDP via dCDP Antiport (DNDPt36m)
   dgdp c10h12n5o10p2 [cytosol] + dcdp c9h12n3o10p2 [mitochondrion] -> dcdp c9h12n3o10p2 [cytosol] + dgdp c10h12n5o10p2 [mitochondrion]
   Genes: Slc25a19

289. Transport of dCDP via dTDP Antiport (DNDPt27m)
   dcdp c9h12n3o10p2 [cytosol] + dtdp c10h13n2o11p2 [mitochondrion] -> dcdp c9h12n3o10p2 [mitochondrion] + dtdp c10h13n2o11p2 [cytosol]
   Genes: Slc25a19

290. dATP transport via dCDP antiport (DNDPt3m)
   datp c10h12n5o12p3 [cytosol] + dcdp c9h12n3o10p2 [mitochondrion] -> datp c10h12n5o12p3 [mitochondrion] + dcdp c9h12n3o10p2 [cytosol]
   Genes: Slc25a19

291. dCDP transport via ADP antiport (DNDPt30m)
   adp c10h12n5o10p2 [mitochondrion] + dcdp c9h12n3o10p2 [cytosol] -> adp c10h12n5o10p2 [cytosol] + dcdp c9h12n3o10p2 [mitochondrion]
   Genes: Slc25a19

292. dUTP transport via dCDP antiport (DNDPt41m)
   dcdp c9h12n3o10p2 [mitochondrion] + dutp c9h11n2o14p3 [cytosol] -> dcdp c9h12n3o10p2 [cytosol] + dutp c9h11n2o14p3 [mitochondrion]
   Genes: Slc25a19

293. dCDP transport via ATP antiport (DNDPt31m)
   atp c10h12n5o13p3 [mitochondrion] + dcdp c9h12n3o10p2 [cytosol] -> atp c10h12n5o13p3 [cytosol] + dcdp c9h12n3o10p2 [mitochondrion]
   Genes: Slc25a19

294. dTTP transport via dCDP antiport (DNDPt50m)
   dcdp c9h12n3o10p2 [mitochondrion] + dttp c10h13n2o14p3 [cytosol] -> dcdp c9h12n3o10p2 [cytosol] + dttp c10h13n2o14p3 [mitochondrion]
   Genes: Slc25a19

295. dCTP transport via dCDP antiport (DNDPt51m)
   dctp c9h12n3o13p3 [cytosol] + dcdp c9h12n3o10p2 [mitochondrion] -> dctp c9h12n3o13p3 [mitochondrion] + dcdp c9h12n3o10p2 [cytosol]
   Genes: Slc25a19

296. dGTP transport via dCDP antiport (DNDPt63m)
   dgtp c10h12n5o13p3 [cytosol] + dcdp c9h12n3o10p2 [mitochondrion] -> dgtp c10h12n5o13p3 [mitochondrion] + dcdp c9h12n3o10p2 [cytosol]
   Genes: Slc25a19

297. dTDP transport via ADP antiport (DNDPt21m)
   adp c10h12n5o10p2 [mitochondrion] + dtdp c10h13n2o11p2 [cytosol] -> adp c10h12n5o10p2 [cytosol] + dtdp c10h13n2o11p2 [mitochondrion]
   Genes: Slc25a19

298. Transport of dGDP via dTDP Antiport (DNDPt34m)
   dgdp c10h12n5o10p2 [cytosol] + dtdp c10h13n2o11p2 [mitochondrion] -> dgdp c10h12n5o10p2 [mitochondrion] + dtdp c10h13n2o11p2 [cytosol]
   Genes: Slc25a19

299. dUTP transport via dGDP antiport (DNDPt39m)
   dgdp c10h12n5o10p2 [mitochondrion] + dutp c9h11n2o14p3 [cytosol] -> dgdp c10h12n5o10p2 [cytosol] + dutp c9h11n2o14p3 [mitochondrion]
   Genes: Slc25a19

300. dGDP transport via ATP antiport (DNDPt32m)
   atp c10h12n5o13p3 [mitochondrion] + dgdp c10h12n5o10p2 [cytosol] -> atp c10h12n5o13p3 [cytosol] + dgdp c10h12n5o10p2 [mitochondrion]
   Genes: Slc25a19

301. dTTP transport via dGDP antiport (DNDPt48m)
   dgdp c10h12n5o10p2 [mitochondrion] + dttp c10h13n2o14p3 [cytosol] -> dgdp c10h12n5o10p2 [cytosol] + dttp c10h13n2o14p3 [mitochondrion]
   Genes: Slc25a19

302. Transport of dGDP via dUDP Antiport (DNDPt33m)
   dgdp c10h12n5o10p2 [cytosol] + dudp c9h11n2o11p2 [mitochondrion] -> dgdp c10h12n5o10p2 [mitochondrion] + dudp c9h11n2o11p2 [cytosol]
   Genes: Slc25a19

303. dCTP transport via dGDP antiport (DNDPt53m)
   dctp c9h12n3o13p3 [cytosol] + dgdp c10h12n5o10p2 [mitochondrion] -> dgdp c10h12n5o10p2 [cytosol] + dctp c9h12n3o13p3 [mitochondrion]
   Genes: Slc25a19

304. Mitochondrial Carrier (MC) TCDB:2.A.29.16.1 (r2425)
   adp c10h12n5o10p2 [mitochondrion] + dgdp c10h12n5o10p2 [cytosol] -> adp c10h12n5o10p2 [cytosol] + dgdp c10h12n5o10p2 [mitochondrion]
   Genes: Slc25a19

305. dGTP transport via dGDP antiport (DNDPt62m)
   dgtp c10h12n5o13p3 [cytosol] + dgdp c10h12n5o10p2 [mitochondrion] -> dgdp c10h12n5o10p2 [cytosol] + dgtp c10h12n5o13p3 [mitochondrion]
   Genes: Slc25a19

306. dATP transport via dGDP antiport (DNDPt6m)
   datp c10h12n5o12p3 [cytosol] + dgdp c10h12n5o10p2 [mitochondrion] -> dgdp c10h12n5o10p2 [cytosol] + datp c10h12n5o12p3 [mitochondrion]
   Genes: Slc25a19

307. dUDP transport via ADP antiport (DNDPt18m)
   adp c10h12n5o10p2 [mitochondrion] + dudp c9h11n2o11p2 [cytosol] -> adp c10h12n5o10p2 [cytosol] + dudp c9h11n2o11p2 [mitochondrion]
   Genes: Slc25a19

308. Transport of dTDP via dUDP Antiport (DNDPt22m)
   dtdp c10h13n2o11p2 [cytosol] + dudp c9h11n2o11p2 [mitochondrion] -> dtdp c10h13n2o11p2 [mitochondrion] + dudp c9h11n2o11p2 [cytosol]
   Genes: Slc25a19

309. dUTP transport via dTDP antiport (DNDPt37m)
   dtdp c10h13n2o11p2 [mitochondrion] + dutp c9h11n2o14p3 [cytosol] -> dtdp c10h13n2o11p2 [cytosol] + dutp c9h11n2o14p3 [mitochondrion]
   Genes: Slc25a19

310. dTTP transport via dTDP antiport (DNDPt47m)
   dtdp c10h13n2o11p2 [mitochondrion] + dttp c10h13n2o14p3 [cytosol] -> dtdp c10h13n2o11p2 [cytosol] + dttp c10h13n2o14p3 [mitochondrion]
   Genes: Slc25a19

311. dATP transport via dTDP antiport (DNDPt5m)
   datp c10h12n5o12p3 [cytosol] + dtdp c10h13n2o11p2 [mitochondrion] -> datp c10h12n5o12p3 [mitochondrion] + dtdp c10h13n2o11p2 [cytosol]
   Genes: Slc25a19

312. dGTP transport via dTDP antiport (DNDPt61m)
   dgtp c10h12n5o13p3 [cytosol] + dtdp c10h13n2o11p2 [mitochondrion] -> dgtp c10h12n5o13p3 [mitochondrion] + dtdp c10h13n2o11p2 [cytosol]
   Genes: Slc25a19

313. dUDP transport via ATP antiport (DNDPt19m)
   atp c10h12n5o13p3 [mitochondrion] + dudp c9h11n2o11p2 [cytosol] -> atp c10h12n5o13p3 [cytosol] + dudp c9h11n2o11p2 [mitochondrion]
   Genes: Slc25a19

314. dUTP transport via dUDP antiport (DNDPt38m)
   dudp c9h11n2o11p2 [mitochondrion] + dutp c9h11n2o14p3 [cytosol] -> dudp c9h11n2o11p2 [cytosol] + dutp c9h11n2o14p3 [mitochondrion]
   Genes: Slc25a19

315. dTTP transport via dUDP antiport (DNDPt46m)
   dudp c9h11n2o11p2 [mitochondrion] + dttp c10h13n2o14p3 [cytosol] -> dudp c9h11n2o11p2 [cytosol] + dttp c10h13n2o14p3 [mitochondrion]
   Genes: Slc25a19

316. dATP transport via dUDP antiport (DNDPt4m)
   datp c10h12n5o12p3 [cytosol] + dudp c9h11n2o11p2 [mitochondrion] -> datp c10h12n5o12p3 [mitochondrion] + dudp c9h11n2o11p2 [cytosol]
   Genes: Slc25a19

317. dCTP transport via dUDP antiport (DNDPt52m)
   dctp c9h12n3o13p3 [cytosol] + dudp c9h11n2o11p2 [mitochondrion] -> dctp c9h12n3o13p3 [mitochondrion] + dudp c9h11n2o11p2 [cytosol]
   Genes: Slc25a19

318. dGTP transport via dUDP antiport (DNDPt60m)
   dgtp c10h12n5o13p3 [cytosol] + dudp c9h11n2o11p2 [mitochondrion] -> dgtp c10h12n5o13p3 [mitochondrion] + dudp c9h11n2o11p2 [cytosol]
   Genes: Slc25a19

319. HMR_2116
   H+ [cytosol] + calciol; (+)-vitamin d3 [cytosol] <-> H+ [mitochondrion] + calciol; (+)-vitamin d3 [mitochondrion]
   Genes: Fosl1

320. Vitamin D3 transport from mitochondria (VITD3tm)
   calciol; (+)-vitamin d3 [mitochondrion] <-> calciol; (+)-vitamin d3 [cytosol]
   Genes: Fosl1

321. magnesium efflux, sodium dependent, mitochondria (MG2t4m)
   sodium [cytosol] + magnesium [mitochondrion] -> sodium (1+) [mitochondrion] + magnesium [cytosol]
   Genes: Slc41a3

322. magnesium transport (uniport), mitochondria (MG2tm)
   magnesium [cytosol] -> magnesium [mitochondrion]
   Genes: Mrs2

323. TCDB:2.A.1.13.5 TCDB:2.A.1.13.1 (r1155)
   H+ [cytosol] + 2-oxobutanoate [cytosol] -> H+ [mitochondrion] + 2-oxobutanoate [mitochondrion]
   Genes: Slc16a7 or Slc16a1

324. TCDB:2.A.1.13.5 TCDB:2.A.1.13.1 (r1454)
   H+ [cytosol] + 2-oxobutanoate [mitochondrion] -> H+ [mitochondrion] + 2-oxobutanoate [cytosol]
   Genes: Slc16a7 or Slc16a1